Arginine and Proline Metabolism in Homo sapiens
Subsystem of Recon2.v04 (opencobra/cobratoolbox), a genome-scale metabolic model of Homo sapiens. It holds 41 reactions and 35 genes.

1. adenosylmethionine decarboxylase (ADMDC), EC 4.1.1.50
   H+ + S-Adenosyl-L-methionine => CO2 + S-Adenosylmethioninamine  (cytosol)
   Genes: AMD1
   Evidence: PMID 2460457

2. arginine decarboxylase (m) (ARGDCm), EC 4.1.1.19
   H+ + L-argininium(1+) => CO2 + agmatinium(2+)  (mitochondrion)
   Genes: AZIN2
   Evidence: PMID 14752610

3. agmatinase (m) (AGMTm), EC 3.5.3.11
   H2O + agmatinium(2+) => Putrescine + Urea  (mitochondrion)
   Genes: AGMAT
   Evidence: PMID 11804860, 11914032, 15028567, 15465778

4. D-arginine oxidase, perixosomal (DARGOp), EC 1.4.3.3
   O2 + H2O + D-argininium(1+) => Hydrogen peroxide + Ammonium + 5-guanidino-2-oxopentanoic acid  (peroxisome)
   Genes: DAO
   Evidence: PMID 8103425, 9153402

5. D-ornithine oxidase, perixosomal (DORNOp), EC 1.4.3.3
   O2 + H2O + D-ornithinium(1+) => Hydrogen peroxide + Ammonium + 5-amino-2-oxopentanoic acid  (peroxisome)
   Genes: DAO
   Evidence: PMID 8103425, 9153402

6. D-proline oxidase, perixosomal (DPROOp), EC 1.4.3.3
   O2 + D-proline => H+ + Hydrogen peroxide + 1-pyrroline-2-carboxylate  (peroxisome)
   Genes: DAO
   Evidence: PMID 16141519
   Note: MM. rat brain activity, presumed to be in mammalians

7. L-glutamate 5-semialdehyde dehydratase, reversible, mitochondrial (G5SADrm)
   L-Glutamate 5-semialdehyde <=> H+ + H2O + 1-Pyrroline-5-carboxylate  (mitochondrion)
   Note: spontaneous reaction NCD

8. pyrroline-5-carboxylate reductase (m) (P5CRm), EC 1.5.1.2
   2 H+ + NADPH + 1-Pyrroline-5-carboxylate => NADP+ + L-proline  (mitochondrion)
   Genes: (PYCR1) or (PYCR1)

9. proline oxidase (NAD), mitochondrial (PRO1xm), EC 1.5.1.2, 1.5.99.8
   NAD+ + L-proline => 2 H+ + NADH + 1-Pyrroline-5-carboxylate  (mitochondrion)
   Genes: PRODH
   Evidence: PMID 10192398

10. pyrroline-5-carboxylate reductase (m) (P5CRxm), EC 1.5.1.2
   2 H+ + NADH + 1-Pyrroline-5-carboxylate => NAD+ + L-proline  (mitochondrion)
   Genes: (PYCR1) or (PYCR1)
   Note: PRO1x is irreversible in the other direction

11. Proline dehydrogenase (m) (PROD2m), EC 1.5.99.8
   FAD + L-proline => H+ + FADH2 + 1-Pyrroline-5-carboxylate  (mitochondrion)
   Genes: PRODH
   Evidence: PMID 10192398

12. 5'-methylthioadenosine phosphorylase (MTAP), EC 2.4.2.28
   phosphate + 5-Methylthioadenosine => Adenine + 5-Methylthio-5-deoxy-D-ribose 1-phosphate  (cytosol)
   Genes: MTAP
   Evidence: PMID 16000004, 2543672, 3091600

13. 5-methylthioribose-1-phosphate isomerase (MTRI), EC 5.3.1.23
   5-Methylthio-5-deoxy-D-ribose 1-phosphate <=> 5-Methylthio-5-deoxy-D-ribulose 1-phosphate  (cytosol)
   Evidence: PMID 2543672

14. 5-Methylthio-5-deoxy-D-ribulose 1-phosphate dehydratase (MDRPD), EC 4.2.1.109
   5-Methylthio-5-deoxy-D-ribulose 1-phosphate => H2O + 2,3-diketo-5-methylthio-1-phosphopentane  (cytosol)
   Evidence: PMID 2543672
   Note: JLR- Based on reaction given for B. subtilis (Sekowska A and A. Danchin paper(2002) )

15. 2,3-diketo-5-methylthio-1-phosphopentane degradation reaction (DKMPPD)
   H2O + O2 + 2,3-diketo-5-methylthio-1-phosphopentane => 2 H+ + phosphate + Formate + 2-keto-4-methylthiobutyrate  (cytosol)
   Evidence: PMID 2543672
   Note: JLR- based on B. subtilis and K. pneumoniae reactions (not sure about the h2o and h)

16. 2-keto-4-methylthiobutyrate transamination (UNK2)
   2 H+ + L-glutamine + 2-keto-4-methylthiobutyrate => L-glutamate(1-) + L-methionine  (cytosol)

17. 2-keto-4-methylthiobutyrate transamination (UNK3), EC 2.6.1.5, 2.6.1.57
   L-glutamate(1-) + 2-keto-4-methylthiobutyrate => 2-Oxoglutarate + L-methionine  (cytosol)
   Evidence: PMID 2543672

18. L-erythro-4-Hydroxyglutamate:2-oxoglutarate aminotransferase (EHGLAT), EC 2.6.1.1
   2-Oxoglutarate + erythro-4-hydroxy-L-glutamate(1-) => L-glutamate(1-) + 4-hydroxy-2-oxoglutarate(2-)  (cytosol)
   Genes: GOT1
   Evidence: PMID 13948827
   Note: NCD. measured in rat liver and activity is presumed to be in mammalians; substrate erythro-4-hydroxyglutamate is found in humans

19. N4-Acetylaminobutanal:NAD+ oxidoreductase (m) (NABTNOm), EC 1.5.1.12
   H2O + NAD+ + 4-acetamidobutanal => 2 H+ + NADH + 4-acetamidobutanoate  (mitochondrion)
   Genes: (ALDH2) or (ALDH4A1) or (ALDH1B1)

20. Nitric Oxide Synthase (intermediate forming) (NOS1), EC 1.14.13.39
   O2 + H+ + NADPH + L-argininium(1+) => H2O + NADP+ + N-(omega)-Hydroxyarginine  (cytosol)
   Genes: (NOS3) or (NOS2P2) or (NOS1) or (NOS2) or (NOS2) or (NOS2P1)
   Evidence: PMID 7545544, 7558036

21. Nitric Oxide Synthase (NO forming) (NOS2), EC 1.14.13.39
   O2 + NADPH + N-(omega)-Hydroxyarginine => H2O + H+ + NADP+ + L-citrulline + Nitric oxide  (cytosol)
   Genes: (NOS3) or (NOS2P2) or (NOS1) or (NOS2) or (NOS2) or (NOS2P1)
   Evidence: PMID 7545544, 7558036

22. L-Arginine,NADPH:oxygen oxidoreductase (nitric-oxide-forming) Arginine and proline metabolism EC:1.14.13.39 (r0145)
   2 O2 + 2 NADPH + L-argininium(1+) <=> 2 H2O + 2 NADP+ + L-citrulline + Nitric oxide  (cytosol)
   Genes: NOS2 or NOS1 or NOS3
   Evidence: PMID 11125020, 7515853

23. N-(omega)-Hydroxyarginine,NADPH:oxygen oxidoreductase (nitric-oxide-forming) Arginine and proline metabolism EC:1.14.13.39 (r0024)
   O2 + 2 N-(omega)-Hydroxyarginine => 2 L-citrulline + 2 Nitric oxide  (cytosol)
   Genes: NOS2 or NOS1 or NOS3
   Evidence: PMID 11125020, 7515853 Closed in the default model.

24. L-Proline,2-oxoglutarate:oxygen oxidoreductase (4-hydroxylating) (ER) (PROAKGOX1r), EC 1.14.11.2
   O2 + 2-Oxoglutarate + L-proline => CO2 + trans-4-hydroxy-L-proline + Succinate  (endoplasmic reticulum)
   Genes: (P4HA1) and (P4HB) or (P4HA2) and (P4HB)
   Evidence: PMID 12714038, 2543975, 3034602

25. Putrescine acetyltransferase (PTRCAT1), EC 2.3.1.57
   Acetyl-CoA + Putrescine => H+ + CoA + N-acetylputrescinium  (cytosol)
   Genes: (SAT1) or (SAT2)
   Evidence: PMID 12803540

26. N-acetylputrescine: oxygen oxireductase (deaminating) (APRTO2), EC 1.4.3.4
   H2O + O2 + N-acetylputrescinium => Hydrogen peroxide + Ammonium + 4-acetamidobutanal  (cytosol)
   Genes: (MAOA) or (MAOB)
   Evidence: PMID 4156831

27. N4-Acetylaminobutanal:NAD+ oxidoreductase (NABTNO), EC 1.2.1.36
   H2O + NAD+ + 4-acetamidobutanal => 2 H+ + NADH + 4-acetamidobutanoate  (cytosol)
   Genes: (ALDH1A2) or (ALDH7A1) or (ALDH1A1) or (ALDH3A2) or (ALDH1A2) or (ALDH9A1) or (ALDH1A2)

28. Putrescine:oxygen oxidoreductase (deaminating) (PTRCOX1), EC 1.4.3.6
   H2O + O2 + Putrescine => Hydrogen peroxide + Ammonium + 4-Aminobutanal  (cytosol)
   Genes: (AOC1) or (AOC2) or (AOC3) or (AOC2)
   Evidence: PMID 9119395

29. trans-4-Hydroxy-L-proline:NAD+ 5-oxidoreductase Arginine and proline metabolism EC:1.5.1.2 (r0615)
   NAD+ + trans-4-hydroxy-L-proline <=> 2 H+ + NADH + L-1-Pyrroline-3-hydroxy-5-carboxylate  (cytosol)
   Genes: PYCR2 or PYCR1
   Evidence: PMID 12514185, 3768405, 6250440, 675382

30. trans-4-Hydroxy-L-proline:NADP+ 5-oxidoreductase Arginine and proline metabolism EC:1.5.1.2 (r0617)
   NADP+ + trans-4-hydroxy-L-proline <=> 2 H+ + NADPH + L-1-Pyrroline-3-hydroxy-5-carboxylate  (cytosol)
   Genes: PYCR2 or PYCR1
   Evidence: PMID 12514185, 3768405, 6250440, 675382

31. trans-4-Hydroxy-L-proline:NAD+ 5-oxidoreductase Arginine and proline metabolism EC:1.5.1.2 (r0616)
   NAD+ + trans-4-hydroxy-L-proline <=> 2 H+ + NADH + L-1-Pyrroline-3-hydroxy-5-carboxylate  (mitochondrion)
   Genes: PYCR2 or PYCR1
   Evidence: PMID 12514185, 3768405, 6250440, 675382

32. L-1-pyrroline-3-hydroxy-5-carboxylate dehydrogenase (PHCDm), EC 1.5.1.12
   2 H2O + NAD+ + L-1-Pyrroline-3-hydroxy-5-carboxylate => H+ + NADH + erythro-4-hydroxy-L-glutamate(1-)  (mitochondrion)
   Genes: (ALDH4A1) or (ALDH4A1)
   Evidence: PMID 12660328, 15849464, 500817

33. L-erythro-4-Hydroxyglutamate:2-oxoglutarate aminotransferase 2, mitochondrial (EHGLAT2m), EC 2.6.1.21
   erythro-4-hydroxy-L-glutamate(1-) + Oxaloacetate => L-aspartate(1-) + 4-hydroxy-2-oxoglutarate(2-)  (mitochondrion)
   Genes: GOT2
   Evidence: PMID 12660328, 15849464
   Note: NCD SAB oaa -> asp-L

34. 2-dehydro-3-deoxy-phosphogluconate aldolase, mitochondrial (DDPGAm), EC 4.1.2.14
   4-hydroxy-2-oxoglutarate(2-) <=> pyruvate + glyoxylate  (mitochondrion)
   Evidence: PMID 12660328, 14193832, 15849464, 9783918
   Note: IT rxn is done by 4.1.2.14 and 4.1.3.16 mitochondrial isozyme - NCD

35. L-erythro-4-Hydroxyglutamate:2-oxoglutarate aminotransferase, mitochondrial (EHGLATm), EC 2.6.1.1
   2-Oxoglutarate + erythro-4-hydroxy-L-glutamate(1-) => L-glutamate(1-) + 4-hydroxy-2-oxoglutarate(2-)  (mitochondrion)
   Genes: GOT2
   Evidence: PMID 15849464

36. L-1-Pyrroline-3-hydroxy-5-carboxylate:NADP+ oxidoreductase Arginine and proline metabolism EC:1.5.1.12 (r0686)
   2 H2O + NADP+ + L-1-Pyrroline-3-hydroxy-5-carboxylate <=> H+ + NADPH + erythro-4-hydroxy-L-glutamate(1-)  (mitochondrion)
   Genes: ALDH4A1
   Evidence: PMID 1286669, 2211729

37. L-1-Pyrroline-3-hydroxy-5-carboxylate spontaneous conversion to L-4-Hydroxyglutamate semialdehyde, mitochondrial (PHCHGSm)
   H+ + H2O + L-1-Pyrroline-3-hydroxy-5-carboxylate <=> L-4-hydroxyglutamic semialdehyde  (mitochondrion)
   Evidence: PMID 12660328, 15849464
   Note: taken from KEGG map. No enzyme assigned, so assumed this is a non-enzymatic reaction. NCD

38. L-4-hydroxyglutamate semialdehyde dehydrogenase, mitochondrial (4HGLSDm), EC 1.5.1.12
   H2O + NAD+ + L-4-hydroxyglutamic semialdehyde => 2 H+ + NADH + erythro-4-hydroxy-L-glutamate(1-)  (mitochondrion)
   Genes: (ALDH4A1) or (ALDH4A1)
   Evidence: PMID 15849464

39. trans-4-Hydroxy-L-proline:NADP+ 5-oxidoreductase Arginine and proline metabolism EC:1.5.1.2 (r0618)
   NADP+ + trans-4-hydroxy-L-proline => 2 H+ + NADPH + L-1-Pyrroline-3-hydroxy-5-carboxylate  (mitochondrion)
   Genes: PYCR2 or PYCR1
   Evidence: PMID 12514185, 3768405, 6250440, 675382

40. Proline dehydrogenase (PROD2), EC 1.5.99.8
   FAD + L-proline => H+ + FADH2 + 1-Pyrroline-5-carboxylate  (cytosol)
   Genes: PRODH2
   Evidence: PMID 10192398

41. pyrroline-5-carboxylate reductase (P5CR), EC 1.5.1.2
   2 H+ + NADPH + 1-Pyrroline-5-carboxylate => NADP+ + L-proline  (cytosol)
   Genes: (PYCR2) or (PYCR3) or (PYCR1)
   Evidence: PMID 11458019